Lactobacillus jensenii strain TL2937 (Tjmoutinho/Lactobacillus): Reactions with no subsystem (part 2 of 2)
Organism: Lactobacillus jensenii
231 reactions and 165 genes.

- NAD + Secondary alcohol <-> NADH + H+ + Ketone in the cytosol. Secondary_alcohol:NAD+ oxidoreductase (EC 1.1.1.1), encoded by 109790_._30_._peg_._1657 or 109790_._30_._peg_._559 or 109790_._30_._peg_._560 or 109790_._30_._peg_._561.
- -> Protein biosynthesis in the cytosol. Protein biosynthesis, encoded by (109790_._30_._peg_._1199 or 109790_._30_._peg_._188) and (109790_._30_._peg_._135 or 109790_._30_._peg_._1503) and 109790_._30_._peg_._1042 and 109790_._30_._peg_._1046 and 109790_._30_._peg_._1203 and 109790_._30_._peg_._1261 and 109790_._30_._peg_._1285 and 109790_._30_._peg_._1315 and 109790_._30_._peg_._1318 and 109790_._30_._peg_._1343 and 109790_._30_._peg_._1350 and 109790_._30_._peg_._1365 and 109790_._30_._peg_._1366 and 109790_._30_._peg_._1484 and 109790_._30_._peg_._1485 and 109790_._30_._peg_._1489 and 109790_._30_._peg_._1490 and 109790_._30_._peg_._1491 and 109790_._30_._peg_._1492 and 109790_._30_._peg_._1493 and 109790_._30_._peg_._1494 and 109790_._30_._peg_._1495 and 109790_._30_._peg_._1496 and 109790_._30_._peg_._1497 and 109790_._30_._peg_._1498 and 109790_._30_._peg_._1499 and 109790_._30_._peg_._1500 and 109790_._30_._peg_._1501 and 109790_._30_._peg_._1502 and 109790_._30_._peg_._1504 and 109790_._30_._peg_._1505 and 109790_._30_._peg_._1506 and 109790_._30_._peg_._1507 and 109790_._30_._peg_._1508 and 109790_._30_._peg_._1509 and 109790_._30_._peg_._20 and 109790_._30_._peg_._216 and 109790_._30_._peg_._217 and 109790_._30_._peg_._314 and 109790_._30_._peg_._372 and 109790_._30_._peg_._373 and 109790_._30_._peg_._374 and 109790_._30_._peg_._45 and 109790_._30_._peg_._46 and 109790_._30_._peg_._53 and 109790_._30_._peg_._536 and 109790_._30_._peg_._540 and 109790_._30_._peg_._541 and 109790_._30_._peg_._562 and 109790_._30_._peg_._563 and 109790_._30_._peg_._565 and 109790_._30_._peg_._580 and 109790_._30_._peg_._589 and 109790_._30_._peg_._596 and 109790_._30_._peg_._598 and 109790_._30_._peg_._600 and 109790_._30_._peg_._66 and 109790_._30_._peg_._67 and 109790_._30_._peg_._692 and 109790_._30_._peg_._695 and 109790_._30_._peg_._704 and 109790_._30_._peg_._708 and 109790_._30_._peg_._724 and 109790_._30_._peg_._725 and 109790_._30_._peg_._730 and 109790_._30_._peg_._732 and 109790_._30_._peg_._733 and 109790_._30_._peg_._837 and 109790_._30_._peg_._842 and 109790_._30_._peg_._891 and 109790_._30_._peg_._914 and 109790_._30_._peg_._918 and 109790_._30_._peg_._928 and 109790_._30_._peg_._996.
- CTP + 1,2-dihexadec-9-enoyl-sn-glycerol 3-phosphate <-> PPi + H+ + CDP-1,2-dihexadec-9-enoylglycerol in the cytosol. CDP-diacylglycerol synthetase (n-C16:1) (EC 2.7.7.41), encoded by 109790_._30_._peg_._1266.
- CTP + 1,2-dianteisopentadecanoyl-sn-glycerol 3-phosphate <-> PPi + H+ + CDP-1,2-dianteisopentadecanoylglycerol in the cytosol. anteisopentadecanoyl-phosphatidate cytidylyltransferase (EC 2.7.7.41), encoded by 109790_._30_._peg_._1266.
- UDP-glucosamine <-> UDP-galactosamine in the cytosol. UDPglucosamine 4-epimerase (EC 5.1.3.16), encoded by 109790_._30_._peg_._1154 or 109790_._30_._peg_._774.
- H2O + Arbutin-6P <-> D-glucose-6-phosphate + Quinol in the cytosol. Arbutin 6-phosphate glucohydrolase (EC 3.2.1.86), encoded by 109790_._30_._peg_._1651 or 109790_._30_._peg_._405.
- D-glucose-6-phosphate <-> D-fructose-6-phosphate in the cytosol. D-glucose-6-phosphate aldose-ketose-isomerase (EC 5.3.1.9), encoded by 109790_._30_._peg_._868.
- ITP + D-fructose-6-phosphate <-> H+ + IDP + D-fructose-1,6-bisphosphate in the cytosol. ITP:D-fructose-6-phosphate 1-phosphotransferase (EC 2.7.1.11), encoded by 109790_._30_._peg_._1128 or 109790_._30_._peg_._1129.
- UTP + D-fructose-6-phosphate <-> UDP + H+ + D-fructose-1,6-bisphosphate in the cytosol. UTP:D-fructose-6-phosphate 1-phosphotransferase (EC 2.7.1.11), encoded by 109790_._30_._peg_._1128 or 109790_._30_._peg_._1129.
- ADP + D-fructose-6-phosphate <-> AMP + 2 H+ + D-fructose-1,6-bisphosphate in the cytosol. ADP:D-fructose-6-phosphate 1-phosphotransferase (EC 2.7.1.146), encoded by 109790_._30_._peg_._1404 or 109790_._30_._peg_._1582 or 109790_._30_._peg_._399.
- CTP + D-fructose-6-phosphate <-> H+ + CDP + D-fructose-1,6-bisphosphate in the cytosol. CTP:D-fructose-6-phosphate 1-phosphotransferase (EC 2.7.1.11), encoded by 109790_._30_._peg_._1128 or 109790_._30_._peg_._1129.
- ATP + D-Fructose <-> ADP + H+ + D-fructose-6-phosphate in the cytosol. ATP:D-fructose 6-phosphotransferase (EC 2.7.1.1, 2.7.1.4), encoded by 109790_._30_._peg_._1236.
- D-mannose-6-phosphate <-> D-fructose-6-phosphate in the cytosol. D-mannose-6-phosphate aldose-ketose-isomerase (EC 5.3.1.8), encoded by 109790_._30_._peg_._519.
- H2O + O-Acylcarnitine <-> Carboxylic acid + H+ + Carnitine in the cytosol. O-Acylcarnitine acylhydrolase (EC 3.1.1.28), encoded by 109790_._30_._peg_._1418.
- H2O + Salicin-6P -> D-glucose-6-phosphate + Saligenin in the cytosol. 6-phospho-beta-glucosidase, encoded by 109790_._30_._peg_._1651 or 109790_._30_._peg_._405.
- Citrate <-> Acetate + Oxaloacetate in the cytosol. citrate oxaloacetate-lyase (forming acetate from the pro-S carboxymethyl group of citrate) (EC 4.1.3.6), encoded by 109790_._30_._peg_._76 or 109790_._30_._peg_._75 or 109790_._30_._peg_._77.
- ATP + Phycite <-> ADP + D-Erythritol 4-phosphate in the cytosol. ATP:erythritol 4-phosphotransferase (EC 2.7.1.27), encoded by 109790_._30_._peg_._972.
- H2O + 5-Hydroxyisourate -> CO2 + H+ + (R)-Allantoin in the cytosol. rxn04132, no gene assigned.
- 24 CDPglycerol + Diglucosyl-1,2 dianteisopentadecanoylglycerol <-> 24 CMP + 24 H+ + Anteisopentadecanoyllipoteichoic acid (n=24), linked, unsubstituted in the cytosol. anteisopentadecanoyl-lipoteichoic acid synthesis (n=24), linked, unsubstituted (EC 2.7.8.12), encoded by 109790_._30_._peg_._358.
- 24 UDP-glucose + Anteisopentadecanoyllipoteichoic acid (n=24), linked, unsubstituted <-> 24 UDP + Anteisopentadecanoyllipoteichoic acid (n=24), linked, glucose substituted in the cytosol. anteisopentadecanoyl-lipoteichoic acid synthesis (n=24), linked, glucose substituted (EC 2.4.1.52), encoded by 109790_._30_._peg_._361.
- 24 ATP + 24 D-Alanine + Anteisopentadecanoyllipoteichoic acid (n=24), linked, unsubstituted -> 24 PPi + 24 AMP + 47 H+ + Anteisopentadecanoyllipoteichoic acid (n=24), linked, D-alanine substituted in the cytosol. anteisopentadecanoyl-lipoteichoic acid synthesis (n=24), unlinked, D-alanine substituted, encoded by 109790_._30_._peg_._1152.
- ATP + Protein histidine <-> ADP + H+ + Protein N-pros-phosphohistidine in the cytosol. ATP:protein-L-histidine N(pi)-phosphotransferase (EC 2.7.13.1), encoded by 109790_._30_._peg_._1383.
- CTP + 1,2-dioctadec-11-enoyl-sn-glycerol 3-phosphate <-> PPi + H+ + CDP-1,2-dioctadec-11-enoylglycerol in the cytosol. CDP-diacylglycerol synthetase (n-C18:1) (EC 2.7.7.41), encoded by 109790_._30_._peg_._1266.
- CMP-N-acetylneuraminate + GM2 <-> CMP + H+ + GD2 in the cytosol. rxn06750 (EC 2.4.99.8), encoded by 109790_._30_._peg_._1357.
- CTP + 1,2-dihexadecanoyl-sn-glycerol 3-phosphate <-> PPi + H+ + CDP-1,2-dihexadecanoylglycerol in the cytosol. CDP-diacylglycerol synthetase (n-C16:0) (EC 2.7.7.41), encoded by 109790_._30_._peg_._1266.
- Protein serine <-> [Protein]-D-serine in the cytosol. [Protein]-L-serine epimerase (EC 5.1.1.16), encoded by 109790_._30_._peg_._1003.
- ADP + ribose-5-phosphate <-> Phosphate + ADPribose in the cytosol. ADP:D-ribose-5-phosphate adenylyltransferase (EC 2.7.7.35), encoded by 109790_._30_._peg_._357.
- 24 CDPglycerol + Diglucosyl-1,2 diisopentadecanoylglycerol <-> 24 CMP + 24 H+ + Isopentadecanoyllipoteichoic acid (n=24), linked, unsubstituted in the cytosol. isopentadecanoyl-lipoteichoic acid synthesis (n=24), linked, unsubstituted (EC 2.7.8.12), encoded by 109790_._30_._peg_._358.
- 24 UDP-glucose + Isopentadecanoyllipoteichoic acid (n=24), linked, unsubstituted <-> 24 UDP + Isopentadecanoyllipoteichoic acid (n=24), linked, glucose substituted in the cytosol. isopentadecanoyl-lipoteichoic acid synthesis (n=24), linked, glucose substituted (EC 2.4.1.52), encoded by 109790_._30_._peg_._361.
- 24 ATP + 24 D-Alanine + Isopentadecanoyllipoteichoic acid (n=24), linked, unsubstituted -> 24 PPi + 24 AMP + 48 H+ + Isopentadecanoyllipoteichoic acid (n=24), linked, D-alanine substituted in the cytosol. isopentadecanoyl-lipoteichoic acid synthesis (n=24), unlinked, D-alanine substituted, encoded by 109790_._30_._peg_._1152.
- CMP-N-acetylneuraminate + alpha-N-Acetylneuraminyl-2,3-beta-D-galactosyl-R <-> CMP + H+ + alpha-N-Acetylneuraminyl-2,8-alpha-N-acetylneuraminyl-2,3-beta-D- galactosyl-R in the cytosol. CMP-N-acetylneuraminate:alpha-N-acetylneuraminyl-2,3-beta-D-galactoside alpha-2,8-N-acetylneuraminyltransferase (EC 2.4.99.8), encoded by 109790_._30_._peg_._1357.
- 3-Lysolecithin <-> 2-Lysolecithin in the cytosol. Lysolecithin 2,3-acylmutase (EC 5.4.1.1), encoded by 109790_._30_._peg_._479.
- CTP + 1,2-diisopentadecanoyl-sn-glycerol 3-phosphate <-> PPi + H+ + CDP-1,2-diisopentadecanoylglycerol in the cytosol. isopentadecanoyl-phosphatidate cytidylyltransferase (EC 2.7.7.41), encoded by 109790_._30_._peg_._1266.
- NAD + 3-Hydroxyisobutyrate <-> NADH + H+ + 3-Oxo-2-methylpropanoate in the cytosol. 3-Hydroxy-2-methylpropanoate:NAD+ oxidoreductase (EC 1.1.1.31), encoded by 109790_._30_._peg_._438.
- H2O + cellobiose 6-phoshate -> D-Glucose + D-glucose-6-phosphate in the cytosol. 6-phospho-beta-D-glucosyl-(1->4)-D-glucose 6-phosphoglucohydrolase (EC 3.2.1.86), encoded by (109790_._30_._peg_._1651 or 109790_._30_._peg_._405) or (109790_._30_._peg_._1651 or 109790_._30_._peg_._405).
- D-Glucose <-> D-Fructose in the cytosol. D-glucose aldose-ketose-isomerase (EC 5.3.1.5), encoded by 109790_._30_._peg_._868.
- 24 CDPglycerol + Diglucosyl-1,2 dimyristoylglycerol <-> 24 CMP + 24 H+ + Myristoyllipoteichoic acid (n=24), linked, unsubstituted in the cytosol. myristoyl-lipoteichoic acid synthesis (n=24), linked, unsubstituted (EC 2.7.8.12), encoded by 109790_._30_._peg_._358.
- 24 ATP + 24 D-Alanine + Myristoyllipoteichoic acid (n=24), linked, unsubstituted -> 24 PPi + 24 AMP + 50 H+ + Myristoyllipoteichoic acid (n=24), linked, D-alanine substituted in the cytosol. myristoyl-lipoteichoic acid synthesis (n=24), unlinked, D-alanine substituted, encoded by 109790_._30_._peg_._1152.
- 24 UDP-glucose + Myristoyllipoteichoic acid (n=24), linked, unsubstituted <-> 24 UDP + Myristoyllipoteichoic acid (n=24), linked, glucose substituted in the cytosol. myristoyl-lipoteichoic acid synthesis (n=24), linked, glucose substituted (EC 2.4.1.52), encoded by 109790_._30_._peg_._361.
- ATP + NH3 + Undecaprenyl-diphospho-N-acetylmuramoyl--N-acetylglucosamine-L-ala-D-glu-meso-2-6-diaminopimeloyl-D-ala-D-ala -> ADP + Phosphate + H+ + Undecaprenyl-diphospho-N-acetylmuramoyl-(N-acetylglucosamine)-L-alanyl-D-glutaminyl-meso-2,6-diaminopimeloyl-D-alanyl-D-alanine in the cytosol. Undecaprenyl-diphospho-N-acetylmuramoyl-(N-acetylglucosamine)- (EC 6.3.1.2), encoded by 109790_._30_._peg_._528.
- 45 CDPglycerol + N-Acetyl-beta-D-mannosaminyl-1,4-N-acetyl-D- glucosaminyldiphosphoundecaprenol <-> 45 CMP + 45 H+ + Prenol-45n teichoic acid in the cytosol. CDP-glycerol:poly(glycerophosphate) glycerophosphotransferase (EC 2.7.8.12), encoded by 109790_._30_._peg_._358 and 109790_._30_._peg_._358.
- 45 UDP-glucose + Prenol-45n teichoic acid <-> 45 UDP + Prenol-45n teichoic acid-glucose substituted in the cytosol. Poly(glycerol-phosphate) alpha-glucosyltransferase (EC 2.4.1.52), encoded by 109790_._30_._peg_._361.
- 45 ATP + 45 D-Alanine + Prenol-45n teichoic acid -> 45 PPi + 45 AMP + 90 H+ + Prenol-45n teichoic acid-alanine substituted in the cytosol. D-alanine-poly(phosphoribitol) ligase (EC 6.1.1.13), encoded by 109790_._30_._peg_._1149 and 109790_._30_._peg_._1150 and 109790_._30_._peg_._1152.
- AMP + Triphosphate <-> ADP + PPi in the cytosol. adenylate kinase (Inorganic triphosphate), encoded by 109790_._30_._peg_._1511.
- H2O + 5-Hydroxyisourate -> CO2 + H+ + Allantoin in the cytosol. rxn04133, no gene assigned.
- 24 CDPglycerol + Diglucosyl-1,2 dipalmitoylglycerol <-> 24 CMP + 24 H+ + Palmitoyllipoteichoic acid (n=24), linked, unsubstituted in the cytosol. palmitoyl-lipoteichoic acid synthesis (n=24), linked, unsubstituted (EC 2.7.8.12), encoded by 109790_._30_._peg_._358.
- 24 UDP-glucose + Palmitoyllipoteichoic acid (n=24), linked, unsubstituted <-> 24 UDP + Palmitoyllipoteichoic acid (n=24), linked, glucose substituted in the cytosol. palmitoyl-lipoteichoic acid synthesis (n=24), linked, glucose substituted (EC 2.4.1.52), encoded by 109790_._30_._peg_._361.
- 24 ATP + 24 D-Alanine + Palmitoyllipoteichoic acid (n=24), linked, unsubstituted -> 24 PPi + 24 AMP + 48 H+ + Palmitoyllipoteichoic acid (n=24), linked, D-alanine substituted in the cytosol. palmitoyl-lipoteichoic acid synthesis (n=24), unlinked, D-alanine substituted, encoded by 109790_._30_._peg_._1152.
- H2O2 + trdrd -> 2 H2O + trdox in the cytosol. hydrogen peroxide reductase (thioredoxin) (EC 1.11.1.-), encoded by Thioredoxin.
- CMP-N-acetylneuraminate + GM1 <-> CMP + H+ + GD1b in the cytosol. rxn06759 (EC 2.4.99.8), encoded by 109790_._30_._peg_._1357.
- CTP + 1,2-ditetradecanoyl-sn-glycerol 3-phosphate <-> PPi + H+ + CDP-1,2-ditetradecanoylglycerol in the cytosol. CDP-diacylglycerol synthetase (n-C14:0) (EC 2.7.7.41), encoded by 109790_._30_._peg_._1266.
- H+ + ocdca + Glycerophosphoglycerol -> H2O + 1-Acyl-sn-glycero-3-phosphoglycerol octadecanoyl in the cytosol. Lysophospholipase L1 (2-acylglycerophosphoglycerol, n-C18:0) (periplasm) (EC 3.1.1.5), no gene assigned.
- H+ + ocdca + 1-Acyl-sn-glycero-3-phosphoglycerol octadecanoyl -> H2O + Phosphatidylglycerol dioctadecanoyl in the cytosol. Phospholipase A2 (phosphatidylglycerol, n-C18:0) (periplasm) (EC 3.1.1.4), no gene assigned.
- 2 Phosphatidylglycerol dioctadecanoyl -> Glycerol + Stearoylcardiolipin (B. subtilis) in the cytosol. stearoyl-cardiolipin synthase, no gene assigned.
- H2O + Adenosine 3-5-bisphosphate -> Phosphate + AMP in the cytosol. Adenosine 3',5'-bisphosphate 3'-phosphohydrolase (EC 3.1.3.7), no gene assigned.
- L-Serine + Homocysteine -> H2O + Cystathionine in the cytosol. L-Serine hydro-lyase (adding homocysteine) (EC 4.2.1.22), no gene assigned.
- H+ + Glycerophosphoethanolamine + ocdca -> H2O + 2-Acyl-sn-glycero-3-phosphoethanolamine (n-C18:0) in the cytosol. Lysophospholipase L2 (2-acylglycerophosphoethanolamine, n-C18:0) (EC 3.1.1.5), no gene assigned.
- H+ + ocdca + 2-Acyl-sn-glycero-3-phosphoethanolamine (n-C18:0) -> H2O + phosphatidylethanolamine dioctadecanoyl in the cytosol. Phospholipase A1 (phosphatidylethanolamine, n-C18:0) (periplasm) (EC 3.1.1.32), no gene assigned.
- O2 + 2-Octaprenyl-6-methoxyphenol -> H2O + 2-Octaprenyl-6-methoxy-1,4-benzoquinone in the cytosol. 2-octaprenyl-6-methoxyphenol hydroxylase, no gene assigned.
- O2 + 2 2-Octaprenylphenol -> 2 2-Octaprenyl-6-hydroxyphenol in the cytosol. 2-octaprenylphenol hydroxylase, no gene assigned.
- H2O + 30 UDP-glucose + 30 UDP-N-acetyl-D-galactosamine -> 30 UDP + 30 H+ + 30 UMP + tcam in the cytosol. TECA4S, no gene assigned.
- 2 H2O + 2 Tiglyl-CoA -> O2 + 2 2-Methylbutyryl-CoA in the cytosol. (S)-2-methylbutanoyl-CoA:oxygen 2,3-oxidoreductase (EC 1.3.99.2), no gene assigned.
- 2-Methylbutyryl-CoA + ACP -> CoA + H+ + 2-methylbutyryl-ACP in the cytosol. 2-methylbutanoyl-CoA:[acyl-carrier-protein] transferase (EC 2.3.1.0), no gene assigned.
- Malonyl-acyl-carrierprotein- + 2-methylbutyryl-ACP -> CO2 + ACP + 4-methyl-3-oxo-hexanoyl-ACP in the cytosol. 4-methyl-3-oxo-hexanoyl-ACP:malonyl-[acyl-carrier-protein] C-acyltransferase (decarboxylating) (EC 2.3.1.0), no gene assigned.
- Isovaleryl-CoA + ACP -> CoA + H+ + isovaleryl-ACP in the cytosol. 3-methylbutanoyl-CoA:[acyl-carrier-protein] transferase (EC 2.3.1.0), no gene assigned.
- Malonyl-acyl-carrierprotein- + isovaleryl-ACP -> CO2 + ACP + 5-methyl-3-oxo-hexanoyl-ACP in the cytosol. 3-methylbutanoyl-ACP:malonyl-[acyl-carrier-protein] C-acyltransferase (decarboxylating) (EC 2.3.1.0), no gene assigned.
- 8 H2O + 16 NADP + 7 CO2 + 7 ACP + Octadecanoyl-ACP -> 16 NADPH + 15 H+ + Acetoacetyl-ACP + 7 Malonyl-acyl-carrierprotein- in the cytosol. Fatty acid biosynthesis (n-C18:0), no gene assigned.
- Malonyl-acyl-carrierprotein- + 4-methyl-hexanoyl-ACP -> CO2 + ACP + 6-methyl-3-oxo-octanoyl-ACP in the cytosol. 4-methyl-hexanoyl-ACP:malonyl-[acyl-carrier-protein] C-acyltransferase (decarboxylating) (EC 2.3.1.0), no gene assigned.
- NADPH + H+ + 6-methyl-3-oxo-octanoyl-ACP -> NADP + 6-methyl-3-hydroxy-octanoyl-ACP in the cytosol. 6-methyl-3-oxo-octanoyl-ACP:NADP+ oxidoreductase (EC 1.1.1.0), no gene assigned.
- 6-methyl-3-hydroxy-octanoyl-ACP -> H2O + 6-methyl-trans-oct-2-enoyl-ACP in the cytosol. 6-methyl-3-hydroxy-octanoyl-ACP hydro-lyase (EC 4.2.1.0), no gene assigned.
- NADPH + H+ + 6-methyl-trans-oct-2-enoyl-ACP -> NADP + 6-methyl-octanoyl-ACP in the cytosol. 6-methyl-trans-oct-2-enoyl-ACP:NADP+ oxidoreductase (A-specific) (EC 1.3.1.0), no gene assigned.
- Malonyl-acyl-carrierprotein- + 6-methyl-octanoyl-ACP -> CO2 + ACP + 8-methyl-3-oxo-decanoyl-ACP in the cytosol. 6-methyl-octanoyl-ACP:malonyl-[acyl-carrier-protein] C-acyltransferase (decarboxylating) (EC 2.3.1.0), no gene assigned.
- NADPH + H+ + 8-methyl-3-oxo-decanoyl-ACP -> NADP + 8-methyl-3-hydroxy-decanoyl-ACP in the cytosol. 8-methyl-3-oxo-decanoyl-ACP:NADP+ oxidoreductase (EC 1.1.1.0), no gene assigned.
- 8-methyl-3-hydroxy-decanoyl-ACP -> H2O + 8-methyl-trans-dec-2-enoyl-ACP in the cytosol. 8-methyl-3-hydroxy-decanoyl-ACP hydro-lyase (EC 4.2.1.0), no gene assigned.
- NADPH + H+ + 8-methyl-trans-dec-2-enoyl-ACP -> NADP + 8-methyl-decanoyl-ACP in the cytosol. 8-methyl-trans-dec-2-enoyl-ACP:NADP+ oxidoreductase (A-specific) (EC 1.3.1.0), no gene assigned.
- Malonyl-acyl-carrierprotein- + 8-methyl-decanoyl-ACP -> CO2 + ACP + 10-methyl-3-oxo-dodecanoyl-ACP in the cytosol. 8-methyl-decanoyl-ACP:malonyl-[acyl-carrier-protein] C-acyltransferase (decarboxylating) (EC 2.3.1.0), no gene assigned.
- NADPH + H+ + 10-methyl-3-oxo-dodecanoyl-ACP -> NADP + 10-methyl-3-hydroxy-dodecanoyl-ACP in the cytosol. 10-methyl-3-oxo-dodecanoyl-ACP:NADP+ oxidoreductase (EC 1.1.1.0), no gene assigned.
- 10-methyl-3-hydroxy-dodecanoyl-ACP -> H2O + 10-methyl-trans-dodec-2-enoyl-ACP in the cytosol. 10-methyl-3-hydroxy-dodecanoyl-ACP hydro-lyase (EC 4.2.1.0), no gene assigned.
- NADH + H+ + 10-methyl-trans-dodec-2-enoyl-ACP -> NAD + 10-methyl-dodecanoyl-ACP in the cytosol. 10-methyl-trans-dodec-2-enoyl-ACP:NAD+ oxidoreductase (A-specific) (EC 1.3.1.0), no gene assigned.
- Malonyl-acyl-carrierprotein- + 10-methyl-dodecanoyl-ACP -> CO2 + ACP + 12-methyl-3-oxo-tetra-decanoyl-ACP in the cytosol. 10-methyl-dodecanoyl-ACP:malonyl-[acyl-carrier-protein] C-acyltransferase (decarboxylating) (EC 2.3.1.0), no gene assigned.
- NADPH + H+ + 12-methyl-3-oxo-tetra-decanoyl-ACP -> NADP + 12-methyl-3-hydroxy-tetra-decanoyl-ACP in the cytosol. 12-methyl-3-oxo-tetra-decanoyl-ACP:NADP+ oxidoreductase (EC 1.1.1.0), no gene assigned.
- 12-methyl-3-hydroxy-tetra-decanoyl-ACP -> H2O + 12-methyl-trans-tetra-dec-2-enoyl-ACP in the cytosol. 12-methyl-3-hydroxy-tetra-decanoyl-ACP hydro-lyase (EC 4.2.1.0), no gene assigned.
- NADH + H+ + 12-methyl-trans-tetra-dec-2-enoyl-ACP -> NAD + 12-methyl-tetra-decanoyl-ACP in the cytosol. 12-methyl-trans-tetra-dec-2-enoyl-ACP:NAD+ oxidoreductase (A-specific) (EC 1.3.1.0), no gene assigned.
- Malonyl-acyl-carrierprotein- + 12-methyl-tetra-decanoyl-ACP -> CO2 + ACP + 14-methyl-3-oxo-hexa-decanoyl-ACP in the cytosol. 12-methyl-tetra-decanoyl-ACP:malonyl-[acyl-carrier-protein] C-acyltransferase (decarboxylating) (EC 2.3.1.0), no gene assigned.
- NADPH + H+ + 14-methyl-3-oxo-hexa-decanoyl-ACP -> NADP + 14-methyl-3-hydroxy-hexa-decanoyl-ACP in the cytosol. 14-methyl-3-oxo-hexa-decanoyl-ACP:NADP+ oxidoreductase (EC 1.1.1.0), no gene assigned.
- 14-methyl-3-hydroxy-hexa-decanoyl-ACP -> H2O + 14-methyl-trans-hexa-dec-2-enoyl-ACP in the cytosol. 14-methyl-3-hydroxy-hexa-decanoyl-ACP hydro-lyase (EC 4.2.1.0), no gene assigned.
- NADH + H+ + 14-methyl-trans-hexa-dec-2-enoyl-ACP -> NAD + 14-methyl-hexa-decanoyl-ACP in the cytosol. 14-methyl-trans-hexa-dec-2-enoyl-ACP:NAD+ oxidoreductase (A-specific) (EC 1.3.1.0), no gene assigned.
- CoA + 2 H+ + 14-methyl-hexa-decanoyl-ACP -> fa12coa + ACP in the cytosol. 14-methyl-hexa-decanoyl-ACP:[acyl-carrier-protein] transferase (EC 2.3.1.0), no gene assigned.
- Malonyl-acyl-carrierprotein- + 13-methyl-tetra-decanoyl-ACP -> CO2 + ACP + 15-methyl-3-oxo-hexa-decanoyl-ACP in the cytosol. 13-methyl-tetra-decanoyl-ACP:malonyl-[acyl-carrier-protein] C-acyltransferase (decarboxylating) (EC 2.3.1.0), no gene assigned.
- NADPH + H+ + 15-methyl-3-oxo-hexa-decanoyl-ACP -> NADP + 15-methyl-3-hydroxy-hexa-decanoyl-ACP in the cytosol. 15-methyl-3-oxo-hexa-decanoyl-ACP:NADP+ oxidoreductase (EC 1.1.1.0), no gene assigned.
- 15-methyl-3-hydroxy-hexa-decanoyl-ACP -> H2O + 15-methyl-trans-hexa-dec-2-enoyl-ACP in the cytosol. 15-methyl-3-hydroxy-hexa-decanoyl-ACP hydro-lyase (EC 4.2.1.0), no gene assigned.
- NADH + H+ + 15-methyl-trans-hexa-dec-2-enoyl-ACP -> NAD + 15-methyl-hexa-decanoyl-ACP in the cytosol. 15-methyl-trans-hexa-dec-2-enoyl-ACP:NAD+ oxidoreductase (A-specific) (EC 1.3.1.0), no gene assigned.
- CoA + 2 H+ + 15-methyl-hexa-decanoyl-ACP -> fa11coa + ACP in the cytosol. 15-methyl-hexa-decanoyl-ACP:[acyl-carrier-protein] transferase (EC 2.3.1.0), no gene assigned.
- Malonyl-acyl-carrierprotein- + 7-methyl-octanoyl-ACP -> CO2 + ACP + 9-methyl-3-oxo-decanoyl-ACP in the cytosol. 7-methyl-octanoyl-ACP:malonyl-[acyl-carrier-protein] C-acyltransferase (decarboxylating) (EC 2.3.1.0), no gene assigned.
- NADPH + H+ + 9-methyl-3-oxo-decanoyl-ACP -> NADP + 9-methyl-3-hydroxy-decanoyl-ACP in the cytosol. 9-methyl-3-oxo-decanoyl-ACP:NADP+ oxidoreductase (EC 1.1.1.0), no gene assigned.
- 9-methyl-3-hydroxy-decanoyl-ACP -> H2O + 9-methyl-trans-dec-2-enoyl-ACP in the cytosol. 9-methyl-3-hydroxy-decanoyl-ACP hydro-lyase (EC 4.2.1.0), no gene assigned.
- NADH + H+ + 9-methyl-trans-dec-2-enoyl-ACP -> NAD + 9-methyl-decanoyl-ACP in the cytosol. 9-methyl-trans-dec-2-enoyl-ACP:NAD+ oxidoreductase (A-specific) (EC 1.3.1.0), no gene assigned.
- Malonyl-acyl-carrierprotein- + 9-methyl-decanoyl-ACP -> CO2 + ACP + 11-methyl-3-oxo-dodecanoyl-ACP in the cytosol. 9-methyl-decanoyl-ACP:malonyl-[acyl-carrier-protein] C-acyltransferase (decarboxylating) (EC 2.3.1.0), no gene assigned.
- NADPH + H+ + 11-methyl-3-oxo-dodecanoyl-ACP -> NADP + 11-methyl-3-hydroxy-dodecanoyl-ACP in the cytosol. 11-methyl-3-oxo-dodecanoyl-ACP:NADP+ oxidoreductase (EC 1.1.1.0), no gene assigned.
- 11-methyl-3-hydroxy-dodecanoyl-ACP -> H2O + 11-methyl-trans-dodec-2-enoyl-ACP in the cytosol. 11-methyl-3-hydroxy-dodecanoyl-ACP hydro-lyase (EC 4.2.1.0), no gene assigned.
- NADH + H+ + 11-methyl-trans-dodec-2-enoyl-ACP -> NAD + 11-methyl-dodecanoyl-ACP in the cytosol. 11-methyl-trans-dodec-2-enoyl-ACP:NAD+ oxidoreductase (A-specific) (EC 1.3.1.0), no gene assigned.
- Malonyl-acyl-carrierprotein- + 11-methyl-dodecanoyl-ACP -> CO2 + ACP + 13-methyl-3-oxo-tetra-decanoyl-ACP in the cytosol. 11-methyl-dodecanoyl-ACP:malonyl-[acyl-carrier-protein] C-acyltransferase (decarboxylating) (EC 2.3.1.0), no gene assigned.
- NADPH + H+ + 13-methyl-3-oxo-tetra-decanoyl-ACP -> NADP + 13-methyl-3-hydroxy-tetra-decanoyl-ACP in the cytosol. 13-methyl-3-oxo-tetra-decanoyl-ACP:NADP+ oxidoreductase (EC 1.1.1.0), no gene assigned.
- 13-methyl-3-hydroxy-tetra-decanoyl-ACP -> H2O + 13-methyl-trans-tetra-dec-2-enoyl-ACP in the cytosol. 13-methyl-3-hydroxy-tetra-decanoyl-ACP hydro-lyase (EC 4.2.1.0), no gene assigned.
- NADH + H+ + 13-methyl-trans-tetra-dec-2-enoyl-ACP -> NAD + 13-methyl-tetra-decanoyl-ACP in the cytosol. 13-methyl-trans-tetra-dec-2-enoyl-ACP:NAD+ oxidoreductase (A-specific) (EC 1.3.1.0), no gene assigned.
- Malonyl-acyl-carrierprotein- + 5-methyl-hexanoyl-ACP -> CO2 + ACP + 7-methyl-3-oxo-octanoyl-ACP in the cytosol. 5-methyl-hexanoyl-ACP:malonyl-[acyl-carrier-protein] C-acyltransferase (decarboxylating) (EC 2.3.1.0), no gene assigned.
- NADPH + H+ + 7-methyl-3-oxo-octanoyl-ACP -> NADP + 7-methyl-3-hydroxy-octanoyl-ACP in the cytosol. 7-methyl-3-oxo-octanoyl-ACP:NADP+ oxidoreductase (EC 1.1.1.0), no gene assigned.
- 7-methyl-3-hydroxy-octanoyl-ACP -> H2O + 7-methyl-trans-oct-2-enoyl-ACP in the cytosol. 7-methyl-3-hydroxy-octanoyl-ACP hydro-lyase (EC 4.2.1.0), no gene assigned.
- NADH + H+ + 7-methyl-trans-oct-2-enoyl-ACP -> NAD + 7-methyl-octanoyl-ACP in the cytosol. 7-methyl-trans-oct-2-enoyl-ACP:NAD+ oxidoreductase (A-specific) (EC 1.3.1.0), no gene assigned.
- NADPH + H+ + 5-methyl-3-oxo-hexanoyl-ACP -> NADP + 5-methyl-3-hydroxy-hexanoyl-ACP in the cytosol. 5-methyl-3-oxo-hexanoyl-ACP:NADP+ oxidoreductase (EC 1.1.1.0), no gene assigned.
- 5-methyl-3-hydroxy-hexanoyl-ACP -> H2O + 5-methyl-trans-hex-2-enoyl-ACP in the cytosol. 5-methyl-3-hydroxy-hexanoyl-ACP hydro-lyase (EC 4.2.1.0), no gene assigned.
- NADPH + H+ + 5-methyl-trans-hex-2-enoyl-ACP -> NADP + 5-methyl-hexanoyl-ACP in the cytosol. 5-methyl-trans-hex-2-enoyl-ACP:NADP+ oxidoreductase (A-specific) (EC 1.3.1.0), no gene assigned.
- NADPH + H+ + 4-methyl-3-oxo-hexanoyl-ACP -> NADP + 4-methyl-3-hydroxy-hexanoyl-ACP in the cytosol. 4-methyl-3-oxo-hexanoyl-ACP:NADP+ oxidoreductase (EC 1.1.1.0), no gene assigned.
- 4-methyl-3-hydroxy-hexanoyl-ACP -> H2O + 4-methyl-trans-hex-2-enoyl-ACP in the cytosol. 4-methyl-3-hydroxy-hexanoyl-ACP hydro-lyase (EC 4.2.1.0), no gene assigned.
- NADH + H+ + 4-methyl-trans-hex-2-enoyl-ACP -> NAD + 4-methyl-hexanoyl-ACP in the cytosol. 4-methyl-trans-hex-2-enoyl-ACP:NAD+ oxidoreductase (A-specific) (EC 1.3.1.0), no gene assigned.
- Isopentenyldiphosphate + all-trans-Hexaprenyl diphosphate -> PPi + H+ + all-trans-Heptaprenyl diphosphate in the cytosol. trans-hexaprenyltranstransferase (EC 2.5.1.-, 2.5.1.30), no gene assigned.
- Isopentenyldiphosphate + all-trans-Heptaprenyl diphosphate -> PPi + H+ + Farnesylfarnesylgeraniol in the cytosol. rxn12008 (EC 2.5.1.-), no gene assigned.
- NADH + H+ + Menaquinone 8 -> NAD + Menaquinol 8 in the cytosol. NADH dehydrogenase (menaquinone-8 & 0 protons) (EC 1.6.5.3), encoded by 109790_._30_._peg_._436.
- L-Lactate + Menaquinone 8 -> Pyruvate + Menaquinol 8 in the cytosol. L-Lactate dehydrogenase (menaquinone) (EC 1.1.2.3), encoded by 109790_._30_._peg_._81.
- NADH + CO2 + PPi + H+ + 2dmmq7 -> NAD + 1-4-Dihydroxy-2-naphthoate + all-trans-Heptaprenyl diphosphate in the cytosol. 1,4-dihydroxy-2-naphthoate octaprenyltransferase, no gene assigned.
- S-Adenosyl-L-methionine + 2-Demethylmenaquinone 8 -> S-Adenosyl-homocysteine + H+ + Menaquinone 8 in the cytosol. S-adenosylmethione:2-demethylmenaquinone methyltransferase, no gene assigned.
- S-Adenosyl-homocysteine + H+ + Menaquinone 7 -> S-Adenosyl-L-methionine + 2dmmq7 in the cytosol. S-adenosylmethione:2-demthylmenaquinone methyltransferase (menaquinone 7), no gene assigned.